Reactions with no subsystem in an organism or community that the file does not name
Subsystem of Metabolism of lipids (systemsomicslab/MSLipidMapper), a genome-scale metabolic model of an organism or community that the file does not name. It holds 93 reactions.

- S1P,SPAP -> HXAL,HD2NAL + PETA in the cytosol. PXLP-SGPL1 cleaves sphingoid-1-phosphates (EC 4.1.2.27), no gene assigned.
- CTP + PETA -> CDP-ETA + PPi in the cytosol. PETA and CTP are condensed to CDP-ETA by PCY2 (EC 2.7.7.14), no gene assigned.
- MCFA-CoA, LCFA-CoA + DBI, (ACBD7) -> DBI,ACBD7:MCFA-CoA,LCFA-CoA in the endoplasmic reticulum lumen. DBI, ACBD7 bind MCFA-CoA and LCFA-CoA, no gene assigned.
- O2 + 2OG + Phytanoyl-CoA -> SUCCA + 3S2HPhy-CoA + CO2 in the peroxisomal matrix. phytanoyl-CoA + 2-oxoglutarate + O2 => 2-hydroxyphytanoyl-CoA + succinate + CO2 (EC 1.14.11.18), no gene assigned.
- 3S2HPhy-CoA -> FOR-CoA + Pristanal in the peroxisomal matrix. 2-hydroxyphytanoyl-CoA => pristanal + formyl-CoA, no gene assigned.
- NAD+ + Pristanal + H2O -> 2 H+ + NADH + pristanate in the peroxisomal matrix. ALDH3A2-2 oxidizes pristanal to pristanate (EC 1.2.1.3), no gene assigned.
- PGH2 -> PGE2 in the cytosol. Prostaglandin E synthase isomerizes PGH2 to PGE2 (EC 5.3.99.3), no gene assigned.
- H2O + 4S(5)-epoxy-17(S)-HDHA -> RvD3, RvD4 in the cytosol. LTA4H:Zn2+ hydrolyses 4S(5)-epoxy-17(S)-HDHA to RvD3 or RvD4 (EC 3.3.2.10), no gene assigned.
- MCFA-CoA, LCFA-CoA + H2O -> H+ + MCFA, LCFA + CoA-SH in the peroxisomal matrix. Peroxisomal ACOT4,6,8 hydrolyse MCFA-CoA, LCFA-CoA (EC 3.1.2.20), no gene assigned.
- 1-3-oxo-THA-CoA + CoA-SH -> Ac-CoA + DHA-CoA in the peroxisomal matrix. Formation of DHA-CoA catalysed by 3-ketoacyl-CoA thiolase (EC 2.8.3.8), no gene assigned.
- H2O + DHA-CoA -> DHA + CoA-SH in the peroxisomal matrix. Conversion of DHA-CoA to docosahexaenoic acid (DHA) (EC 3.1.2.1), no gene assigned.
- 3-ketohexacosanoyl-CoA + CoA-SH -> Ac-CoA + tetracosanoyl-CoA in the peroxisomal matrix. 3-ketohexacosanoyl-CoA + CoASH => tetracosanoyl-CoA + acetyl-CoA (EC 2.3.1.16), no gene assigned.
- Ac-CoA + CAR -> CoA-SH + ACAR in the peroxisomal matrix. acetyl-CoA + carnitine => acetylcarnitine + CoASH (EC 2.3.1.7), no gene assigned.
- Ac-CoA + H2O -> CH3COO- + H+ + CoA-SH in the peroxisomal matrix. acetyl-CoA + H2O => acetate + CoASH + H+ (EC 3.1.2.1), no gene assigned.
- ATP + Cho -> PCho + ADP in the cytosol. Cho is phosphorylated to PCho by CHK dimer (EC 2.7.1.32), no gene assigned.
- CTP + PCho -> CDP-Cho + PPi in the cytosol. PCho and CTP are condensed to CDP-Cho by PCYT1 dimer (EC 2.7.7.15), no gene assigned.
- H2O + choloyl-CoA -> H+ + CCA + CoA-SH in the peroxisomal matrix. Hydrolysis of choloyl-CoA to cholate and CoASH (EC 3.1.2.27), no gene assigned.
- H2O + 4S(5)-epoxy-17(R)-HDHA -> AT-RvD3, AT-RvD4 in the cytosol. LTA4H:Zn2+ hydrolyses 4S(5)-epoxy-17(R)-HDHA to AT-RvD3 or AT-RvD4 (EC 3.3.2.10), no gene assigned.
- H+ + NADPH + (2E,4E)-dienoyl-CoA -> NADP+ + 4,5-saturated-(3E)-enoyl-CoA(4-) in the peroxisomal matrix. DECR2 reduces a (2E,4E)-dienoyl-CoA to a 4,5-saturated-(3E)-enoyl-CoA (EC 1.3.1.38), no gene assigned.
- LTC4 + H2O -> L-Glu + LTD4 in the extracellular region. GGT1, 5 dimers hydrolyse LTC4 to LTD4 (EC 3.4.19.13), no gene assigned.
- H2O + 5S,6S-epoxy-18(S)-HEPE -> 18(S)-RvE1 in the cytosol. LTA4H:Zn2+ hydrolyses 5S,6S-epoxy-18(S)-HEPE to 18(S)-RvE1 (EC 3.3.2.10), no gene assigned.
- PI4P + Homologues of ARF1 + BOI1 -> ARF1:PLEKHA3,8:PI4P in the Golgi membrane. PLEKHA3,8 bind PI4P, ARF1, no gene assigned.
- H2O + SPHM d18:1 -> ChoP + H+ + CERA in the lysosomal lumen. SMPD1 hydrolyzes SPHM (EC 3.1.4.12), no gene assigned.
- holo-FDPS dimer + NBPs -> holo-FDPS dimer:NBPs in the cytosol. holo-FDPS dimer binds NBPs, no gene assigned.
- MAG,DAG + ATP -> LPA,PA + ADP in the mitochondrial intermembrane space. AGK:Mg2+ phosphorylates MAG, DAG (EC 2.7.1.94), no gene assigned.
- H+ + 5beta-cholesten-7alpha, 12alpha-diol-3-one + NADPH -> NADP+ + 5beta-cholestan-3alpha,7alpha,12alpha-triol in the cytosol. 5Beta-cholesten-7alpha, 12alpha-diol-3-one is reduced to 5beta-cholestan-3alpha, 7alpha, 12alpha-triol (EC 1.1.1.2), no gene assigned.
- H2O + NAD+ + HXAL -> H+ + NADH + PALM in the cytosol. ALDH3B1 oxidises HXAL to PALM (EC 1.2.1.5), no gene assigned.
- CoA-SH + ATP + PALM -> PALM-CoA + H2O + AMP + PPi in the cytosol. ACSL1,3,5,6 ligate CoA to PALM to form PALM-CoA (EC 6.2.1.3), no gene assigned.
- PALM-CoA + HXOL -> CoA-SH + PALM-PALM in the cytosol. AWAT2 transfers PALM from PALM-CoA to HXOL, forming palmityl palmitate ester (EC 2.3.1.75), no gene assigned.
- CoA-SH + ATP + AA -> AA-CoA + H2O + AMP + PPi in the cytosol. ACSL3,4 ligate CoA to AA to form AA-CoA (EC 6.2.1.3), no gene assigned.
- PALM-CoA + atROL -> CoA-SH + atR-PALM in the cytosol. AWAT2 transfers PALM from PALM-CoA to atROL, forming atR-PALM (EC 2.3.1.76), no gene assigned.
- H2O + 16S,17S-epoxy-DHA -> (N)PD1 in the cytosol. LTA4H:Zn2+ hydrolyses 16S,17S-epoxy-DHA to (N)PD1 (EC 3.3.2.10), no gene assigned.
- H2O + 17R(16)-epoxy-DHA -> AT-(N)PD1 in the cytosol. LTA4H:Zn2+ hydrolyses 17R(16)-epoxy-DHA to AT-(N)PD1 (EC 3.3.2.10), no gene assigned.
- HCO3- + ATP + Ac-CoA -> Pi + H+ + Mal-CoA + ADP in the cytosol. Btn-ACACA:2Mn2+ polymer carboxylates Ac-CoA to form Mal-CoA (EC 6.4.1.2), no gene assigned.
- HD2NAL + H2O + NAD+ -> H+ + NADH + PALM in the cytosol. ALDH3A2-1 oxidises HD2NAL to PALM (EC 1.2.1.3), no gene assigned.
- HCO3- + ATP + Ac-CoA -> Pi + H+ + Mal-CoA + ADP in the cytosol. Btn-ACACB:2Mn2+ polymer carboxylates Ac-CoA to form Mal-CoA (EC 6.4.1.2), no gene assigned.
- NADP+ + EST17b -> NADPH + E1 + H+ in the mitochondrial matrix. AKR1B15 reduces EST17b to E1 (EC 1.1.1.62), no gene assigned.
- O2 + (2S) Pristanoyl-CoA -> trans-2,3-dehydropristanoyl-CoA + H2O2 in the peroxisomal matrix. ACOX2:FAD, ACOXL:FAD oxidise (2S)-pristanoyl-CoA to trans-2,3-dehydropristanoyl-CoA, no gene assigned.
- H+ + PGH2 + NADPH -> PGF2a + NADP+ in the cytosol. PGH2 is reduced to PGF2a by AKR1C3, no gene assigned.
- H+ + TOD-CoA + NADPH -> NADP+ + ST-CoA in the cytosol. TECR,TECRL dehydrogenate TOD-CoA to ST-CoA (EC 1.3.8.9), no gene assigned.
- 2 Fe(2+)Cb5 + 2 H+ + ST-CoA + O2 -> 2 H2O + 2 Fe(3+)Cb5 + OLE-CoA in the cytosol. SCD desaturates ST-CoA to OLE-CoA (EC 1.14.19.1), no gene assigned.
- 2 Fe(2+)Cb5 + 2 H+ + ST-CoA + O2 -> 2 H2O + 2 Fe(3+)Cb5 + OLE-CoA in the cytosol. SCD5 desaturates ST-CoA to OLE-CoA (EC 1.14.19.1), no gene assigned.
- H2O + 7S(8)-epoxy-17(R)-HDHA -> AT-RvD1, AT-RvD2 in the cytosol. LTA4H:Zn2+ hydrolyses 7S(8)-epoxy-17(R)-HDHA to AT-RvD1 or AT-RvD2 (EC 3.3.2.10), no gene assigned.
- ACA-CoA + Ac-CoA -> CoA-SH + HMG CoA in the mitochondrial matrix. acetoacetyl-CoA+acetyl-CoA => HMG-CoA + CoASH (EC 2.3.3.10), no gene assigned.
- H+ + NADH + DHAP -> NAD+ + G3P in the cytosol. DHAP is converted to G3P by GPD1/GPD1L (EC 1.1.1.94), no gene assigned.
- ACA-CoA + H2O + Ac-CoA -> CoA-SH + H+ + bHMG-CoA in the cytosol. HMGCS1 condenses Ac-CoA and ACA-CoA to form bHMG-CoA (EC 2.3.3.10), no gene assigned.
- 2 H+ + bHMG-CoA + 2 NADPH -> CoA-SH + 2 NADP+ + MVA in the cytosol. HMGCR dimer reduces bHMG-CoA to MVA (EC 1.1.1.34), no gene assigned.
- ATP + MVA -> H+ + MVA5P + ADP in the cytosol. Mevalonate is phosphorylated to mevalonate-5-phosphate (EC 2.7.1.36), no gene assigned.
- H+ + 5beta-cholestan-7alpha,12alpha,27-triol-3-one + NADPH -> NADP+ + 5beta-cholestan-3alpha,7alpha,12alpha,27-tetrol in the cytosol. 5Beta-cholestan-7alpha,12alpha,27-triol-3-one is reduced to 5beta-cholestan-3alpha,7alpha,12alpha,27-tetrol (EC 1.1.1.2), no gene assigned.
- G3P + FAD -> DHAP + FADH2 in the mitochondrial matrix. Gly-3-P+FAD->DHAP+FADH2 (catalyzed by mitochondrial Gly-Phos dehydrogenase) (EC 1.1.5.3), no gene assigned.
- ATP + ETA -> ADP + PETA in the cytosol. ETA is phosphorylated to PETA by CHK/ETNK (EC 2.7.1.82), no gene assigned.
- H2O + LTA4 -> LTB4 in the cytosol. LTA4 is hydolysed to LTB4 by LTA4H (EC 3.3.2.6), no gene assigned.
- HCO3- + ATP + Ac-CoA -> Pi + H+ + Mal-CoA + ADP in the cytosol. Formation of Malonyl-CoA from Acetyl-CoA (liver) (EC 6.4.1.2), no gene assigned.
- 2AG + acyl-CoA -> DAG + CoA-SH in the cytosol. MOGAT1,2,3 transfer acyl group from acyl-CoA to 2-acylglycerol to form DAG (EC 2.3.1.22), no gene assigned.
- FACoA + DAG -> CoA-SH + TAG in the cytosol. 1,2-diacyl-glycerol + acyl-CoA => triacylglycerol + CoASH [DGAT2] (EC 2.3.1.20), no gene assigned.
- YMR1 + YMR1 -> MTM1:MTMR12 in the cytosol. MTMR12 binds MTM1, no gene assigned.
- ATP + MVA5PP -> Pi + IPPP + ADP in the cytosol. MVD decarboxylates MVA5PP to IPPP (EC 4.1.1.33), no gene assigned.
- GPP + IPPP -> FAPP + PPi in the cytosol. FDPS dimer transfers IPPP to GPP (EC 2.5.1.10), no gene assigned.
- 2 FAPP -> PSQPP + PPi in the cytosol. Two FAPP molecules dimerize to form presqualene diphosphate (EC 2.5.1.21), no gene assigned.
- H+ + PSQPP + NADPH -> NADP+ + SQNE + PPi in the cytosol. Reduction of presqualene diphosphate to form squalene (EC 2.5.1.21), no gene assigned.
- H+ + NADPH + SQNE + O2 -> H2O + NADP+ + SQOX in the cytosol. Squalene is oxidized to its epoxide (EC 1.14.14.17), no gene assigned.
- DMAPP + IPPP -> GPP + PPi in the cytosol. GGPS1 hexamer transfers IPPP to DMAPP (EC 2.5.1.1), no gene assigned.
- GPP + IPPP -> FAPP + PPi in the cytosol. GGPS1 hexamer transfers IPPP to GPP (EC 2.5.1.10), no gene assigned.
- DMAPP + IPPP -> GPP + PPi in the cytosol. FDPS dimer transfers IPPP to DMAPP (EC 2.5.1.1), no gene assigned.
- IPPP -> DMAPP in the cytosol. Isopentenyl pyrophosphate rearranges to dimethylallyl pyrophosphate (EC 5.3.3.2), no gene assigned.
- H+ + NADPH + 4,4DMCHtOL -> 14DMLANOL + NADP+ in the nuclear envelope. 4,4-dimethylcholesta-8(9),14,24-trien-3beta-ol is reduced to 4,4-dimethylcholesta-8(9),24-dien-3beta-ol [LBR] (EC 1.3.1.70), no gene assigned.
- Homologues of SPHK2 + SPHK2 inhibitors -> SPHK2:SPHK2 inhibitors in the cytosol. SPHK2 binds SPHK2 inhibitors, no gene assigned.
- EST17b + NADP+ -> H+ + NADPH + E1 in the cytosol. HSD17B11 dehydrogenates EST17b to E1 (EC 1.1.1.62), no gene assigned.
- Ac-CoA + Cho -> CoA-SH + AcCho in the cytosol. Cho is acetylated to AcCho by CHAT (EC 2.3.1.6), no gene assigned.
- H2O + 5S,6S-epoxy-18(R)-HEPE -> 18(R)-RvE1 in the cytosol. LTA4H:Zn2+ hydrolyses 5S,6S-epoxy-18(R)-HEPE to 18(R)-RvE1 (EC 3.3.2.10), no gene assigned.
- YMR1 + YMR1 -> MTMR2:MTMR12 in the cytosol. MTMR12 binds MTMR2, no gene assigned.
- lysoPC + H2O -> LCFA(-) + GPCho in the extracellular region. PLA2G15 hydrolyses LPC to GPCho and LCFA(-) (EC 3.1.1.4), no gene assigned.
- CAR + propionyl CoA -> Propionylcarnitine + CoA-SH in the peroxisomal matrix. propionyl-CoA + carnitine => propionylcarnitine + CoASH (EC 2.3.1.7), no gene assigned.
- NADPH + tdec2-CoA + H+ -> NADP+ + DEC-CoA in the mitochondrial matrix. MECR dimer reduces tdec2-CoA to DEC-CoA (EC 1.3.1.38), no gene assigned.
- TEST + H+ + NADPH -> NADP+ + DHTEST in the cytosol. SRD5A3 dehydrogenates TEST to DHTEST (EC 1.3.99.5), no gene assigned.
- 1,2-daG3P + H2O -> DAG + Pi in the cytosol. 1,2-diacyl-glycerol 3-phosphate + H2O => 1,2-diacyl-glycerol + orthophosphate (EC 3.1.3.4), no gene assigned.
- ISCAL + H+ + NADPH -> MePeOH + NADP+ in the cytosol. Reduction of isocaproaldehyde to 4-methylpentan-1-ol (EC 1.1.1.21), no gene assigned.
- VLC3HA-CoA -> H2O + 2,3-TE-CoA in the cytosol. PTPLs dehydrate VLC3HA-CoA to VLCTDA-CoA (EC 4.2.1.150, 4.2.1.74), no gene assigned.
- Acyl-CoA + ARACOH -> CoA-SH + arachidyl ester in the endoplasmic reticulum lumen. AWAT1 transfers acyl group from acyl-CoA to ARACOH, forming wax esters (EC 2.3.1.75), no gene assigned.
- H+ + NADPH + O2 + CHOL -> H2O + 25OH-CHOL + NADP+ in the cytosol. Cholesterol is hydroxylated to 25-hydroxycholesterol, no gene assigned.
- PGD2 + H+ + NADPH -> 11epi-PGF2a + NADP+ in the cytosol. PGD2 is reduced to 11-epi-PGF2a by AKRIC3 (EC 1.1.1.188), no gene assigned.
- H+ + NADPH + 5beta-cholestan-7alpha,24(S)-diol-3-one -> NADP+ + 5beta-cholestan-3alpha,7alpha,24(S)-triol in the cytosol. 5beta-cholestan-7alpha,24(S)-diol-3-one is reduced to 5beta-cholestan-3alpha,7alpha,24(S)-triol (EC 1.1.1.2), no gene assigned.
- H+ + 5beta-cholestan-7alpha-ol-3-one + NADPH -> 5beta-cholestan-3alpha,7alpha-diol + NADP+ in the cytosol. 5beta-cholestan-7alpha-ol-3-one is reduced to 5beta-cholestan-3alpha, 7alpha-diol (EC 1.1.1.2), no gene assigned.
- Glycerol + ATP -> G3P + ADP in the cytosol. Conversion of Glycerol to Glycerol-3-phosphate (EC 2.7.1.30), no gene assigned.
- H+ + 5beta-cholestan-7alpha,27-diol-3-one + NADPH -> NADP+ + 5beta-cholestan-3alpha,7alpha,26-triol in the cytosol. 5beta-cholestan-7alpha,27-diol-3-one is reduced to 5beta-cholestan-3alpha,7alpha,27-triol (EC 1.1.1.2), no gene assigned.
- 3Z-octenoyl-CoA -> 2E-octenoyl-CoA in the peroxisomal matrix. ECI2 isomerizes 3Z-enoyl-CoA to 2E-enoyl-CoA (EC 5.3.3.8), no gene assigned.
- phosphate monoester + H2O -> Alcohol + Pi in the extracellular region. ALPI dimer hydrolyses phosphate monoesters (EC 3.1.3.1), no gene assigned.
- H2O + 7S(8)-epoxy-17(S)-HDHA -> RvD1, RvD2 in the cytosol. LTA4H:Zn2+ hydrolyses 7S(8)-epoxy-17(S)-HDHA to RvD1 or RvD2 (EC 3.3.2.10), no gene assigned.
- PI5P + ATP -> ADP + PI(4,5)P2 in the nucleoplasm. PI5P is phosphorylated to PI(4,5)P2 by PIP4K2 dimers in the nucleus (EC 2.7.1.149), no gene assigned.
- MLCL + PE -> 1-acyl LPE + cardiolipin in the mitochondrial inner membrane. MLCL and PE are converted to CL and 1-acyl LPE by TAZ (IM) (Reversible), no gene assigned.
- cardiolipin + 1-acyl LPC -> MLCL + PC in the mitochondrial inner membrane. CL and 1-acyl LPC are converted to MLCL and PC by TAZ (IM) (Reversible) (EC 2.3.1.23), no gene assigned.
- MLCL + PC -> cardiolipin + 1-acyl LPC in the mitochondrial inner membrane. MLCL and PC are converted to CL and 1-acyl LPC by TAZ (IM) (Reversible), no gene assigned.
- 1-acyl LPE + cardiolipin -> MLCL + PE in the mitochondrial inner membrane. CL and 1-acyl LPE are converted to MLCL and PE by TAZ (IM) (Reversible) (EC 2.3.1.51), no gene assigned.